task4_part1 (Omid-SH/COBRA-toolbox): Valine, leucine, and isoleucine metabolism
Organism: an organism or community that the file does not name
15 reactions.
The model file names no subsystems; reactions are grouped by the subsystem or pathway that their identifiers have in BiGG, VMH, KEGG or MetaCyc, so a group may be only a fragment of its pathway.

- H+ + 2 Pyruvate → (S)-2-Acetolactate + CO2 in the cytosol. Acetolactate synthase (EC 2.2.1.6), no gene assigned.
- (R)-2,3-Dihydroxy-3-methylbutanoate + Nicotinamide adenine dinucleotide phosphate ⇌ (S)-2-Acetolactate + H+ + Nicotinamide adenine dinucleotide phosphate - reduced in the cytosol. Ketol-acid reductoisomerase (2,3-dihydroxy-3-methylbutanoate) (EC 1.1.1.383, 1.1.1.86), no gene assigned.
- (R)-2,3-Dihydroxy-3-methylbutanoate → 3-Methyl-2-oxobutanoate + H2O in the cytosol. Dihydroxy-acid dehydratase (2,3-dihydroxy-3-methylbutanoate) (EC 4.2.1.9), no gene assigned.
- 3-Methyl-2-oxobutanoate + Acetyl-CoA + H2O → 3-Carboxy-3-hydroxy-4-methylpentanoate + Coenzyme A + H+ in the cytosol. 2-isopropylmalate synthase (EC 2.3.3.13), no gene assigned.
- 2-Isopropylmaleate + H2O ⇌ 3-Carboxy-3-hydroxy-4-methylpentanoate in the cytosol. 2-isopropylmalate hydratase (EC 4.2.1.33), no gene assigned.
- 2-Oxoglutarate + val-L ⇌ 3-Methyl-2-oxobutanoate + glu-L in the cytosol. Valine transaminase (EC 2.6.1.42, 2.6.1.6), no gene assigned.
- 2-Oxoglutarate + ile-L ⇌ (S)-3-Methyl-2-oxopentanoate + glu-L in the cytosol. Isoleucine transaminase (EC 2.6.1.42), no gene assigned.
- 4-Methyl-2-oxopentanoate + glu-L → 2-Oxoglutarate + leu-L in the cytosol. Leucine transaminase (irreversible) (EC 2.6.1.42, 2.6.1.6, 2.6.1.67), no gene assigned.
- 3-Carboxy-2-hydroxy-4-methylpentanoate + Nicotinamide adenine dinucleotide → 3-Carboxy-4-methyl-2-oxopentanoate + H+ + Nicotinamide adenine dinucleotide - reduced in the cytosol. 3-isopropylmalate dehydrogenase (EC 1.1.1.85), no gene assigned.
- 3-Carboxy-4-methyl-2-oxopentanoate + H+ → 4-Methyl-2-oxopentanoate + CO2 in the cytosol. 2-Oxo-4-methyl-3-carboxypentanoate decarboxylation (EC 1.1.1.85), no gene assigned.
- 3-Carboxy-2-hydroxy-4-methylpentanoate ⇌ 2-Isopropylmaleate + H2O in the cytosol. 3-isopropylmalate dehydratase (EC 4.2.1.33), no gene assigned.
- thr-L → 2-Oxobutanoate + Ammonium in the cytosol. L-threonine deaminase (EC 4.3.1.19), no gene assigned.
- 2-Oxobutanoate + H+ + Pyruvate → (S)-2-Aceto-2-hydroxybutanoate + CO2 in the cytosol. 2-aceto-2-hydroxybutanoate synthase (EC 2.2.1.6), no gene assigned.
- (S)-2-Aceto-2-hydroxybutanoate + H+ + Nicotinamide adenine dinucleotide phosphate - reduced ⇌ (R)-2,3-Dihydroxy-3-methylpentanoate + Nicotinamide adenine dinucleotide phosphate in the cytosol. Ketol-acid reductoisomerase (2-Acetolactate) (EC 1.1.1.86), no gene assigned.
- (R)-2,3-Dihydroxy-3-methylpentanoate → (S)-3-Methyl-2-oxopentanoate + H2O in the cytosol. Dihydroxy-acid dehydratase (2,3-dihydroxy-3-methylpentanoate) (EC 4.2.1.9), no gene assigned.